PWY3O-1743 in an organism or community that the file does not name
Subsystem of GCA_003479805.1 (dienerlab/2026_strain_course), a genome-scale metabolic model of an organism or community that the file does not name. It holds 3 reactions and 1 gene.

1. ATP:D-mannose 6-phosphotransferase, EC 2.7.1.1, 2.7.1.2
   ATP + D-Mannose => H+ + ADP + D-mannose-6-phosphate  (cytosol)

2. D-mannose-6-phosphate aldose-ketose-isomerase, EC 5.3.1.8
   D-mannose-6-phosphate <=> D-fructose-6-phosphate  (cytosol)
   Genes: QUHV01000018_1_2

3. D-mannose-6-phosphate aldose-ketose-isomerase, EC 5.3.1.8
   D-mannose-6-phosphate <=> 6-O-phosphonato-beta-D-fructofuranose  (cytosol)
   Genes: QUHV01000018_1_2